Nucleotide sugar metabolism in Helicobacter pylori GAM244Ai
Subsystem of AGORA2 Helicobacter pylori GAM244Ai, a genome-scale metabolic model of Helicobacter pylori GAM244Ai, version 2.01. It holds 4 reactions and 3 genes.
Reactions are grouped by the subsystem they have in other AGORA2 strains.

1. GTP:alpha-D-glucose-1-phosphate guanylyltransferase
   D-Glucose 1-phosphate + GTP + H+ => GDP-glucose + Diphosphate  (cytoplasm)
   Genes: HMPREF1407_RS05375 or WP_001944947.1

2. Glucose-1-Phosphate Thymidylyltransferase, EC 2.7.7.24
   dTTP + D-Glucose 1-phosphate + H+ => dTDP-glucose(2-) + Diphosphate  (cytoplasm)
   MetaNetX MNXR69063

3. DTDPglucose 4, 6-Dehydratase, EC 4.2.1.46
   dTDP-glucose(2-) => dTDP-4-dehydro-6-deoxy-alpha-D-glucose(2-) + H2O  (cytoplasm)
   MetaNetX MNXR5009

4. UDP-4-amino-4-deoxy-L-arabinose--oxoglutarate aminotransferase
   L-glutamate + UDP-4-ketopentose <=> 2-Oxoglutarate + UDP-4-amino-4-deoxy-L-arabinose  (cytoplasm)
   Genes: WP_001945358.1

Genes: HMPREF1407_RS05375, WP_001944947.1, WP_001945358.1